One subsystem of filtered-Reactions.tbl (DriesClose/Validation-PaRMMoSaHN), a genome-scale metabolic model of an organism or community that the file does not name: 41 reactions and 3 genes.

1. Succinyl-CoA:acetyl-CoA C-acyltransferase, EC 2.3.1.9, 2.3.1.16
   CoA + 3-Oxoadipyl-CoA => Acetyl-CoA + Succinyl-CoA  (cytosol)
   Genes: HFBJIN_02335 or HFBJIN_18645
   KEGG R00829; MetaNetX MNXR94967

2. acetyl-CoA:propanoyl-CoA 2-C-acetyltransferase, EC 2.3.1.9, 2.3.1.16
   Acetyl-CoA + Propionyl-CoA <=> CoA + 2-Methylacetoacetyl-CoA  (cytosol)
   Genes: HFBJIN_02335 or HFBJIN_18645
   KEGG R00927; MetaNetX MNXR95195

3. butanoyl-CoA:acetyl-CoA C-butanoyltransferase, EC 2.3.1.9, 2.3.1.16
   Acetyl-CoA + Butyryl-CoA <=> CoA + 3-Oxohexanoyl-CoA  (cytosol)
   Genes: HFBJIN_02335 or HFBJIN_18645
   KEGG R01177; MetaNetX MNXR95196

4. (S)-Hydroxyhexanoyl-CoA:NAD+ oxidoreductase, EC 1.1.1.35
   NAD + (S)-Hydroxyhexanoyl-CoA <=> H+ + NADH + 3-Oxohexanoyl-CoA  (cytosol)
   Genes: HFBJIN_01740
   KEGG R04748; MetaNetX MNXR100543

5. Octanoyl-CoA:acetyl-CoA C-acyltransferase, EC 2.3.1.9, 2.3.1.16
   Acetyl-CoA + Octanoyl-CoA <=> CoA + 3-Oxodecanoyl-CoA  (cytosol)
   Genes: HFBJIN_02335 or HFBJIN_18645
   KEGG R03778; MetaNetX MNXR95198

6. (S)-Hydroxydecanoyl-CoA:NAD+ oxidoreductase, EC 1.1.1.35
   NAD + (S)-Hydroxydecanoyl-CoA <=> H+ + NADH + 3-Oxodecanoyl-CoA  (cytosol)
   Genes: HFBJIN_01740
   KEGG R04743; MetaNetX MNXR100545

7. myristoyl-CoA:acetylCoA C-myristoyltransferase, EC 2.3.1.9, 2.3.1.16
   Acetyl-CoA + Myristoyl-CoA <=> CoA + 3-Oxopalmitoyl-CoA  (cytosol)
   Genes: HFBJIN_02335 or HFBJIN_18645
   KEGG R03991; MetaNetX MNXR95203

8. (S)-3-Hydroxyhexadecanoyl-CoA:NAD+ oxidoreductase, EC 1.1.1.35
   NAD + (S)-3-Hydroxyhexadecanoyl-CoA <=> H+ + NADH + 3-Oxopalmitoyl-CoA  (cytosol)
   Genes: HFBJIN_01740
   KEGG R04737; MetaNetX MNXR100548

9. Decanoyl-CoA:acetyl-CoA C-acyltransferase, EC 2.3.1.9, 2.3.1.16
   Acetyl-CoA + Decanoyl-CoA <=> CoA + 3-Oxododecanoyl-CoA  (cytosol)
   Genes: HFBJIN_02335 or HFBJIN_18645
   KEGG R04742; MetaNetX MNXR95200

10. (S)-3-Hydroxydodecanoyl-CoA:NAD+ oxidoreductase, EC 1.1.1.35
   NAD + (S)-3-Hydroxydodecanoyl-CoA <=> H+ + NADH + 3-Oxododecanoyl-CoA  (cytosol)
   Genes: HFBJIN_01740
   KEGG R04741; MetaNetX MNXR100546

11. Hexanoyl-CoA:acetyl-CoA C-acyltransferase, EC 2.3.1.9, 2.3.1.16
   Acetyl-CoA + Hexanoyl-CoA <=> CoA + 3-Oxooctanoyl-CoA  (cytosol)
   Genes: HFBJIN_02335 or HFBJIN_18645
   KEGG R04747; MetaNetX MNXR109092

12. (S)-Hydroxyoctanoyl-CoA:NAD+ oxidoreductase, EC 1.1.1.35
   NAD + (S)-Hydroxyoctanoyl-CoA <=> H+ + NADH + 3-Oxooctanoyl-CoA  (cytosol)
   Genes: HFBJIN_01740
   KEGG R04745; MetaNetX MNXR100544

13. rxn03796, EC 2.3.1.9, 2.3.1.16
   CoA + Benzoyl acetyl-CoA <=> H+ + Acetyl-CoA + Benzoyl-CoA  (cytosol)
   Genes: HFBJIN_02335 or HFBJIN_18645
   KEGG R05506; MetaNetX MNXR109642

14. Acyl-CoA:acetyl-CoA C-acyltransferase, EC 2.3.1.9, 2.3.1.16
   Acetyl-CoA + Acyl-CoA <=> CoA + 3-Oxoacyl-CoA  (cytosol)
   Genes: HFBJIN_02335 or HFBJIN_18645
   KEGG R00391; MetaNetX MNXR100928

15. (3S)-3-Hydroxyacyl-CoA:NAD+ oxidoreductase, EC 1.1.1.35
   NAD + (S)-3-Hydroxyacyl-CoA <=> H+ + NADH + 3-Oxoacyl-CoA  (cytosol)
   Genes: HFBJIN_01740
   KEGG R01778; MetaNetX MNXR100551

16. Lauroyl-CoA:acetyl-CoA C-acyltransferase, EC 2.3.1.9, 2.3.1.16
   Acetyl-CoA + Lauroyl-CoA <=> CoA + 3-Oxotetradecanoyl-CoA  (cytosol)
   Genes: HFBJIN_02335 or HFBJIN_18645
   KEGG R03858; MetaNetX MNXR95201

17. (S)-3-Hydroxytetradecanoyl-CoA:NAD+ oxidoreductase, EC 1.1.1.35
   H+ + NADH + 3-Oxotetradecanoyl-CoA => NAD + (S)-3-Hydroxytetradecanoyl-CoA  (cytosol)
   Genes: HFBJIN_01740
   KEGG R04739; MetaNetX MNXR100547

18. rxn07681, EC 2.3.1.9, 2.3.1.16
   Acetyl-CoA + OPC6-CoA <=> CoA + 3-Oxo-OPC8-CoA  (cytosol)
   Genes: HFBJIN_02335 or HFBJIN_18645
   KEGG R07891; MetaNetX MNXR111474

19. rxn07680, EC 1.1.1.35
   NAD + 3-Hydroxy-OPC8-CoA <=> H+ + NADH + 3-Oxo-OPC8-CoA  (cytosol)
   Genes: HFBJIN_01740
   KEGG R07890; MetaNetX MNXR111473

20. rxn07685, EC 2.3.1.9, 2.3.1.16
   Acetyl-CoA + OPC4-CoA <=> CoA + 3-Oxo-OPC6-CoA  (cytosol)
   Genes: HFBJIN_02335 or HFBJIN_18645
   KEGG R07895; MetaNetX MNXR111478

21. rxn07684, EC 1.1.1.35
   NAD + 3-Hydroxy-OPC6-CoA <=> H+ + NADH + 3-Oxo-OPC6-CoA  (cytosol)
   Genes: HFBJIN_01740
   KEGG R07894; MetaNetX MNXR111477

22. rxn07689, EC 2.3.1.9, 2.3.1.16
   Acetyl-CoA + (+)-7-Isojasmonic acid CoA <=> CoA + 3-Oxo-OPC4-CoA  (cytosol)
   Genes: HFBJIN_02335 or HFBJIN_18645
   KEGG R07899; MetaNetX MNXR111482

23. rxn07688, EC 1.1.1.35
   NAD + 3-Hydroxy-OPC4-CoA <=> H+ + NADH + 3-Oxo-OPC4-CoA  (cytosol)
   Genes: HFBJIN_01740
   KEGG R07898; MetaNetX MNXR111481

24. rxn07727, EC 2.3.1.9, 2.3.1.16
   Acetyl-CoA + (4Z,7Z,10Z,13Z,16Z,19Z)-Docosahexaenoyl-CoA <=> CoA + (6Z,9Z,12Z,15Z,18Z,21Z)-3-Oxotetracosahexa-6,9,12,15,18,21-enoyl-CoA  (cytosol)
   Genes: HFBJIN_02335 or HFBJIN_18645
   KEGG R07937; MetaNetX MNXR111520

25. rxn07743, EC 2.3.1.9, 2.3.1.16
   Acetyl-CoA + (4Z,7Z,10Z,13Z,16Z)-Docosapentaenoyl-CoA <=> CoA + (6Z,9Z,12Z,15Z,18Z)-3-Oxotetracosapenta-6,9,12,15,18-enoyl-CoA  (cytosol)
   Genes: HFBJIN_02335 or HFBJIN_18645
   KEGG R07953; MetaNetX MNXR111536

26. 7-methyl-3-oxo-6-octenoyl-CoA:acetyl-CoA C-acyltransferase, EC 2.3.1.9, 2.3.1.16
   CoA + 7-Methyl-3-oxo-6-octenoyl-CoA <=> Acetyl-CoA + 5-Methylhex-4-enoyl-CoA  (cytosol)
   Genes: HFBJIN_02335 or HFBJIN_18645
   KEGG R08091; MetaNetX MNXR111670

27. 3-methylcrotonyl-CoA:acetyl-CoA C-acyltransferase, EC 2.3.1.9, 2.3.1.16
   CoA + 5-Methyl-3-oxo-4-hexenoyl-CoA <=> H+ + Acetyl-CoA + Dimethylacryloyl-CoA  (cytosol)
   Genes: HFBJIN_02335 or HFBJIN_18645
   KEGG R08095; MetaNetX MNXR111674

28. (S)-3-Hydroxybutanoyl-CoA:NAD+ oxidoreductase, EC 1.1.1.35
   NAD + (S)-3-Hydroxybutyryl-CoA <=> H+ + NADH + Acetoacetyl-CoA  (cytosol)
   Genes: HFBJIN_01740
   KEGG R01975; MetaNetX MNXR100541

29. 3alpha,7alpha,24-trihydroxy-5beta-cholestanoyl-CoA:NAD+ oxidoreductase, EC 1.1.1.35
   NAD + 3alpha,7alpha,24-Trihydroxy-5beta-cholestanoyl-CoA <=> H+ + NADH + 3alpha,7alpha-Dihydroxy-5beta-24-oxocholestanoyl-CoA  (cytosol)
   Genes: HFBJIN_01740
   KEGG R04810; MetaNetX MNXR109134

30. acetyl-CoA C-acyltransferase, putative / 3-ketoacyl-CoA thiolase, putative, EC 2.3.1.9, 2.3.1.16
   CoA + 3alpha,7alpha-Dihydroxy-5beta-24-oxocholestanoyl-CoA => Propionyl-CoA + Chenodeoxyglycocholoyl-CoA  (cytosol)
   Genes: HFBJIN_02335 or HFBJIN_18645

31. 3alpha,7alpha,12alpha-trihydroxy-5beta-cholanoyl-CoA:propanoyl-CoA C-acyltransferase, EC 2.3.1.176, 2.3.1.154
   Propionyl-CoA + Choloyl-CoA <=> CoA + 3alpha,7alpha,12alpha-Trihydroxy-5beta-24-oxocholestanoyl-CoA  (cytosol)
   KEGG R03719; MetaNetX MNXR108369

32. 3alpha,7alpha,12alpha,24-tetrahydroxy-5beta-cholestanoyl-CoA:NAD+ oxidoreductase, EC 1.1.1.35
   NAD + 3alpha,7alpha,12alpha,24-Tetrahydroxy-5beta-cholestanoyl-CoA <=> H+ + NADH + 3alpha,7alpha,12alpha-Trihydroxy-5beta-24-oxocholestanoyl-CoA  (cytosol)
   Genes: HFBJIN_01740
   KEGG R04812; MetaNetX MNXR109136

33. 3alpha,7alpha,12alpha,24-tetrahydroxy-5beta-cholestanoyl-CoA:NAD+ oxidoreductase, EC 1.1.1.35
   NAD + (24R,25R)-3alpha,7alpha,12alpha,24-Tetrahydroxy-5beta-cholestan-26- oyl-CoA <=> H+ + NADH + 3alpha,7alpha,12alpha-Trihydroxy-5beta-24-oxocholestanoyl-CoA  (cytosol)
   Genes: HFBJIN_01740

34. 4,8,12-Trimethyltridecanoyl-CoA:propanoyl-CoA C2-4,8,12-trimethyltridecanoyltransferase, EC 2.3.1.176, 2.3.1.154
   Propionyl-CoA + 4,8,12-Trimethyltridecanoyl-CoA <=> CoA + 3-Oxopristanoyl-CoA  (cytosol)
   KEGG R05330; MetaNetX MNXR109488

35. Propanoyl-CoA:acetyl-CoA C-acyltransferase, EC 2.3.1.176, 2.3.1.154
   Propionyl-CoA + Chenodeoxycholoyl-CoA <=> CoA + 3alpha,7alpha-Dihydroxy-5beta-24-oxocholestanoyl-CoA  (cytosol)
   KEGG R04811; MetaNetX MNXR109135

36. (3S)-3-Hydroxyacyl-CoA:NAD+ oxidoreductase, EC 1.1.1.35
   NAD + (Hydroxymethylphenyl)succinyl-CoA <=> H+ + NADH + Benzoylsuccinyl-CoA  (cytosol)
   Genes: HFBJIN_01740
   KEGG R05575; MetaNetX MNXR109693

37. (S)-3-hydroxyacyl-CoA:NAD+ oxidoreductase, EC 1.1.1.35
   H+ + NADH + 3-Oxoadipyl-CoA => NAD + (3S)-3-Hydroxyadipyl-CoA  (cytosol)
   Genes: HFBJIN_01740
   KEGG R06941; MetaNetX MNXR100555

38. 3-hydroxy-5-methylhex-4-enoyl-CoA:NAD+ oxidoreductase, EC 1.1.1.35
   NAD + 3-Hydroxy-5-methylhex-4-enoyl-CoA <=> H+ + NADH + 5-Methyl-3-oxo-4-hexenoyl-CoA  (cytosol)
   Genes: HFBJIN_01740
   KEGG R08094; MetaNetX MNXR111673

39. 3-hydroxyacyl-CoA dehydrogenase (3-oxooctadecanoyl-CoA), EC 1.1.1.35
   NAD + (S)-3-Hydroxyoctadecanoyl-CoA => H+ + NADH + 3-Oxostearoyl-CoA  (cytosol)
   Genes: HFBJIN_01740

40. 3-ketoacyl-CoA thiolase, EC 2.3.1.9, 2.3.1.16
   CoA + 3-Oxostearoyl-CoA => H+ + Acetyl-CoA + Palmitoyl-CoA  (cytosol)
   Genes: HFBJIN_02335 or HFBJIN_18645

41. 3-Hydroxy-2-methylpropanoate:NAD+ oxidoreductase, EC 1.1.1.35
   NAD + (2R)-3-hydroxy-2-methylpropanoate <=> H+ + NADH + (2S)-2-methyl-3-oxopropanoate  (cytosol)
   Genes: HFBJIN_01740

Genes: HFBJIN_02335, HFBJIN_18645, HFBJIN_01740

Subsystem: cholesterol degradation to androstenedione II (cholesterol dehydrogenase)